Escherichia_albertii_Metacyc (JunGeng/Microbiota-D3): peptidoglycan maturation (meso-diaminopimelate containing)
Organism: Escherichia albertii
5 reactions and 13 genes.

1. peptidoglycan DD-transpeptidase, EC 3.4.16.4
   CPD-17927 + CPD-17931 → a nascent peptidoglycan with D,D cross-links (meso-diaminopimelate containing) + D-alanine  (system)
   Genes: WP_000164432.1 or mrcB or WP_113623085.1 or lpoA

2. D-alanyl-D-alanine carboxypeptidase;peptidoglycan DD-carboxypeptidase, EC 3.4.16.4
   CPD-17927 + H2O → CPD-17926 + D-alanine  (system)
   Genes: WP_000164432.1 or mrcB or dacA or WP_105175489.1 or WP_113622901.1 or WP_113623085.1 or lpoA or WP_113623295.1

3. murein transpeptidase
   CPD-17926 + glycine → a nascent peptidoglycan with (L-alanyl-gamma-D-glutamyl-meso-2,6-diaminopimeloyl-glycine) tetrapeptide + D-alanine  (system)
   Genes: WP_000817069.1 or WP_059215409.1 or WP_059239034.1 or WP_113622836.1 or WP_125295971.1

4. L,D carboxypeptidase;L,D-carboxypeptidase;L, D carboxypeptidase, EC 3.4.17.13
   CPD-17926 + H2O → a nascent peptidoglycan with (L-alanyl-gamma-D-glutamyl-meso-2,6-diaminopimelate) tripeptide + D-alanine  (system)
   Genes: WP_000817069.1 or WP_059215409.1 or WP_059239034.1 or WP_113622836.1 or WP_125295971.1

5. L,D transpeptidase
   CPD-17926 + CPD-17931 → a nascent peptidoglycan with L,D cross links (meso-diaminopimelate containing) + D-alanine  (system)
   Genes: WP_000817069.1 or WP_059239034.1